Phenylalanine metabolism - Curtobacterium sp. SGAir0471
KEGG pathway cug00360
Organism: Curtobacterium sp. SGAir0471 (Prokaryotes > Bacteria > Actinomycetota > Curtobacterium)
The steps and any description are KEGG's general ones. This genome's genes are matched to them by orthology.
Class: Metabolism > Amino acid metabolism

Reactions:
trans-Cinnamate => cis-3-(3-Carboxyethenyl)-3,5-cyclohexadiene-1,2-diol. trans-Cinnamate + Oxygen + NADH + H+ <=> cis-3-(3-Carboxyethenyl)-3,5-cyclohexadiene-1,2-diol + NAD+ (R06783, EC 1.14.12.19). Catalysed by 3-phenylpropionate/trans-cinnamate dioxygenase ferredoxin reductase component: C1N91_01430; 3-phenylpropionate/trans-cinnamate dioxygenase ferredoxin component: C1N91_08585.
(3S)-3-Hydroxyadipyl-CoA => 3-Oxoadipyl-CoA. (3S)-3-Hydroxyadipyl-CoA + NAD+ <=> 3-Oxoadipyl-CoA + NADH + H+ (R06941, EC 1.1.1.157). Catalysed by 3-hydroxybutyryl-CoA dehydrogenase: C1N91_09420.
Phenylpropanoate => cis-3-(Carboxy-ethyl)-3,5-cyclo-hexadiene-1,2-diol. Phenylpropanoate + Oxygen + NADH + H+ <=> cis-3-(Carboxy-ethyl)-3,5-cyclo-hexadiene-1,2-diol + NAD+ (R06782, EC 1.14.12.19). Catalysed by 3-phenylpropionate/trans-cinnamate dioxygenase ferredoxin reductase component: C1N91_01430; 3-phenylpropionate/trans-cinnamate dioxygenase ferredoxin component: C1N91_08585.
Phenylpyruvate <=> L-Phenylalanine. L-Phenylalanine + 2-Oxoglutarate <=> Phenylpyruvate + L-Glutamate (R00694, EC 2.6.1.1, 2.6.1.9). Catalysed by aspartate aminotransferase: C1N91_06455, C1N91_07890, C1N91_11180; histidinol-phosphate aminotransferase: C1N91_01540, C1N91_05350.
2-Phenylacetamide => Phenylacetic acid. 2-Phenylacetamide + H2O <=> Phenylacetic acid + Ammonia (R02540, EC 3.5.1.4). Catalysed by amidase: C1N91_03110, C1N91_03915, C1N91_07460, C1N91_08475, C1N91_09355.
L-Phenylalanine => 2-Phenylacetamide. L-Phenylalanine + Oxygen <=> 2-Phenylacetamide + CO2 (R00698, EC 1.11.1.21). Catalysed by catalase-peroxidase: katG (C1N91_03385).
